Vitamins and Cofactor Biosynthesis in an organism or community that the file does not name
Subsystem of SRR9274610.asm1 (Gibbons-Lab/2021_microbiome_course_data), a genome-scale metabolic model of an organism or community that the file does not name. It holds 5 reactions and 3 genes.
The model file names no subsystems; reactions are grouped by the subsystem or pathway that their identifiers have in BiGG, VMH, KEGG or MetaCyc, so a group may be only a fragment of its pathway.

1. Hydroxymethylpyrimidine kinase (CTP) (HMPK2)
   4-Amino-5-hydroxymethyl-2-methylpyrimidine + CTP → 4-Amino-2-methyl-5-phosphomethylpyrimidine + CDP + H+  (cytosol)
   Genes: k141_125_50

2. Hydroxymethylpyrimidine kinase (UTP) (HMPK3)
   4-Amino-5-hydroxymethyl-2-methylpyrimidine + UTP → 4-Amino-2-methyl-5-phosphomethylpyrimidine + H+ + UDP  (cytosol)
   Genes: k141_125_50

3. Hydroxymethylpyrimidine kinase (GTP) (HMPK4)
   4-Amino-5-hydroxymethyl-2-methylpyrimidine + GTP → 4-Amino-2-methyl-5-phosphomethylpyrimidine + GDP + H+  (cytosol)
   Genes: k141_125_50

4. 5,10-methylenetetrahydrofolate reductase (FADH2) (MTHFR), EC 1.7.99.5
   FADH2 + H+ + 5,10-Methylenetetrahydrofolate → 5-Methyltetrahydrofolate + FAD  (cytosol)
   Genes: k141_51_157

5. Phosphopantothenate-cysteine ligase (PPNCL), EC 6.3.2.5
   D-4'-Phosphopantothenate + CTP + L-Cysteine → N-((R)-4-Phosphopantothenoyl)-L-cysteine + CDP + H+ + Phosphate  (cytosol)
   Genes: k141_95_6